iCN718 strain model 470.3352: genome-scale metabolic model of Acinetobacter baumannii strain 470.3352
A strain model derived from iCN718 by gene presence; gene names are those of the reference strain.

The model has 1010 reactions, 888 metabolites and 689 genes. Metabolites by compartment: cytosol 767, extracellular space 119, periplasm 1, endoplasmic reticulum 1.

Subsystems (reactions, genes):
- Extracellular exchange: 119, 0
- Reactions with no subsystem: 67, 29
- Purine metabolism: 41, 27
- Pyrimidine metabolism: 27, 15
- Phenylalanine, tyrosine and tryptophan biosynthesis: 25, 27
- Glycerophospholipid metabolism: 24, 29
- Glycine, serine and threonine metabolism: 20, 35
- Urea cycle and metabolism of amino groups: 20, 25
- Porphyrin and chlorophyll metabolism: 20, 13
- Pyruvate metabolism: 19, 28
- Arginine and proline metabolism: 18, 13
- Histidine metabolism: 18, 28
- Nicotinate and nicotinamide metabolism: 18, 16
- Glycolysis/ Gluconeogenesis: 17, 30
- Tyrosine metabolism: 17, 38
- Ubiquinone biosynthesis: 16, 8
- Butanoate metabolism: 15, 39
- Valine, leucine and isoleucine biosynthesis: 14, 15
- Purine metabolism (De novo): 14, 15
- Valine, leucine and isoleucine degradation: 14, 27
- Folate biosynthesis: 14, 16
- Nitrogen metabolism: 13, 15
- Lipopolysaccharide biosynthesis: 13, 13
- Cysteine metabolism: 12, 10
- TCA cycle: 11, 17
- Pentose phosphate pathway: 11, 11
- Methionine metabolism: 11, 11
- Lysine biosynthesis: 11, 14
- Phenylalanine metabolism: 11, 27
- Tryptophan metabolism: 11, 18
- Peptidoglycan biosynthesis: 11, 9
- Vitamin B6 metabolism: 11, 7
- Pantothenate and CoA biosynthesis: 11, 10
- Propanoate metabolism: 10, 23
- Biosynthesis of steroids: 10, 7
- Riboflavin metabolism: 10, 8
- Aminosugars metabolism: 9, 7
- Glyoxylate and dicarboxylate metabolism: 9, 10
- Fatty acid metabolism: 9, 15
- Thiamine metabolism: 9, 8
- One carbon pool by folate: 9, 7
- Pyrimidine metabolism (De novo): 8, 7
- Intracellular demand: 8, 0
- Oxidative phosphorylation: 7, 30
- Glycerolipid metabolism: 7, 10
- Glutamate metabolism: 7, 13
- Alanine and aspartate metabolism: 7, 9
- Selenoamino acid metabolism: 7, 8
- Fructose and mannose metabolism: 6, 14
- Sulfur metabolism: 6, 6
- Biotin metabolism: 6, 5
- Nucleotide sugars metabolism: 5, 1
- beta-Alanine metabolism: 5, 7
- Glutathione metabolism: 5, 8
- Lysine degradation: 5, 4
- Fatty acid biosynthesis: 4, 16
- Starch and sucrose metabolism: 3, 2
- Aminophosphonate metabolism: 3, 5
- FUM transport: 3, 3
- ALA transport: 3, 1
- ARG transport: 3, 1
- ASN transport: 3, 0
- GLN transport: 3, 0
- GLU transport: 3, 5
- GLY transport: 3, 0
- PRO transport: 3, 3
- Galactose metabolism: 2, 2
- D-Glutamine and D-glutamate metabolism: 2, 4
- D-Alanine metabolism: 2, 3
- Biomass and maintenance functions: 2, 0
- MAL transport: 2, 2
- SUCC transport: 2, 1
- ASP transport: 2, 5
- CYS transport: 2, 0
- HIS transport: 2, 4
- ILE transport: 2, 1
- LEU transport: 2, 1
- LYS transport: 2, 4
- MET transport: 2, 6
- PHE transport: 2, 4
- SER transport: 2, 0
- THR transport: 2, 0
- TYR transport: 2, 3
- VAL transport: 2, 1
- Cyanoamino acid metabolism: 2, 1
- Transport, Extracellular: 2, 2
- Pentose and glucuronate interconversions: 1, 1
- Ascorbate and aldarate metabolism: 1, 4
- Inositol metabolism: 1, 2
- Taurine and hypotaurine metabolism: 1, 1
- Coenzymes and prosthetic groups: 1, 2
- IMAL transport: 1, 0
- FRU transport: 1, 0
- GLC transport: 1, 0
- GLUC transport: 1, 0
- MLT transport: 1, 0
- MNT transport: 1, 0
- NAGA transport: 1, 0
- SUC transport: 1, 0
- TRE transport: 1, 0
- 2PG transport: 1, 0
- 3PG transport: 1, 0
- AKG transport: 1, 1
- CIT transport: 1, 0
- FORMATE transport: 1, 0
- ICIT transport: 1, 0
- GLYCOLATE transport: 1, 0
- NO3 transport: 1, 4
- PI transport: 1, 1
- SLF transport: 1, 4
- DALA transport: 1, 0
- DGLU transport: 1, 0
- TRP transport: 1, 3
- DSER transport: 1, 0
- ORN transport: 1, 1
- PTRC transport: 1, 0
- SPRMD transport: 1, 0
- UREA transport: 1, 0
- CHOLINE transport: 1, 4
- ADN transport: 1, 0
- CYTD transport: 1, 0
- DA transport: 1, 0
- DC transport: 1, 0
- DG transport: 1, 0
- DT transport: 1, 0
- DU transport: 1, 0
- GSN transport: 1, 0
- URI transport: 1, 0
- CT transport: 1, 2
- XAN transport: 1, 1
- URA transport: 1, 3
- TR transport: 1, 7
- ETHA transport: 1, 0
- BETAINE transport: 1, 1
- BZ transport: 1, 0
- Glycolysis/Gluconeogensis/Butanoate metabolism: 1, 0
- Fatty acid biosynthesis             (nonanoic acid; c9:0): 1, 8
- Fatty acid biosynthesis             (decanoic acid; c10:0): 1, 8
- Fatty acid biosynthesis         (undecanoic acid; c11:0): 1, 8
- Fatty acid biosynthesis         (dodecanoic acid; c12:0): 1, 8
- Fatty acid biosynthesis           (tridecanoic acid; c13:0): 1, 8
- Fatty acid biosynthesis       (tetradecanoic acid; c14:0): 1, 8
- Fatty acid biosynthesis     (pentadecanoic acid; c15:0): 1, 8
- Fatty acid biosynthesis     (pentadecenoic acid; c15:1): 1, 8
- Fatty acid biosynthesis      (hexadecanoic acid; c16:0): 1, 8
- Fatty acid biosynthesis      (hexadecenoic acid; c16:1): 1, 8
- Fatty acid biosynthesis     (heptadecanoic acid; c17:0): 1, 8
- Fatty acid biosynthesis     (heptadecenoic acid; c17:1): 1, 8
- Fatty acid biosynthesis      (octadecanoic acid; c18:0): 1, 8
- Fatty acid biosynthesis      (octadecenoic acid; c18:1): 1, 8
- Fatty acid biosynthesis     (nonadecanoic acid; c19:0): 1, 8
- Fatty acid biosynthesis     (nonadecenoic acid; c19:1): 1, 8
- Fatty acid biosynthesis          (eicosanoic acid; c20:0): 1, 8
- Fatty acid metabolism           (decanoic acid; c10:0): 1, 21
- Fatty acid metabolism           (dodecanoic acid; c12:0): 1, 21
- Fatty acid metabolism        (tetradecanoic acid; c14:0): 1, 21
- Fatty acid metabolism      (pentadecanoic acid; c15:0): 1, 21
- Fatty acid metabolism       (hexadecanoic acid; c16:0): 1, 21
- Fatty acid metabolism       (hexadecenoic acid; c16:1): 1, 21
- Fatty acid metabolism       (heptadecanoic acid; c17:0): 1, 21
- Fatty acid metabolism       (heptadecenoic acid; c17:1): 1, 21
- Fatty acid metabolism        (octadecanoic acid; c18:0): 1, 21
- Fatty acid metabolism        (octadecenoic acid; c18:1): 1, 21
- Intracellular source/sink: 1, 0

Biomass reaction BIOMASS__3: 46 ATP C10H12N5O13P3 + 0.03 Cav c + 0.02 Lipids c + 0.005 Lps c + 0.027 Peptido + 0.04 Phospholipid c + 0.6 protein + 0.19 RNA c => 46 ADP C10H12N5O10P2 + Biomass: total + 46 Phosphate